Lysine degradation - Blochmannia endosymbiont of Polyrhachis (Hedomyrma) turneri 675
KEGG pathway bed00310
Organism: Blochmannia endosymbiont of Polyrhachis (Hedomyrma) turneri 675 (Prokaryotes > Bacteria > Enterobacteria > Blochmanniella)
Derived from the reference map by orthology, which does not show that the pathway is active here.
Class: Metabolism > Amino acid metabolism

Reactions
[Dihydrolipoyllysine-residue succinyltransferase] S-glutaryldihydrolipoyllysine => Glutaryl-CoA. Glutaryl-CoA + Enzyme N6-(dihydrolipoyl)lysine <=> CoA + [Dihydrolipoyllysine-residue succinyltransferase] S-glutaryldihydrolipoyllysine (R02571, EC 2.3.1.61). Catalysed by 2-oxoglutarate dehydrogenase E2 component (dihydrolipoamide succinyltransferase): sucB (BTURN675_325).
Enzyme N6-(dihydrolipoyl)lysine => Enzyme N6-(lipoyl)lysine. Enzyme N6-(dihydrolipoyl)lysine + NAD+ <=> Enzyme N6-(lipoyl)lysine + NADH + H+ (R07618, EC 1.8.1.4). Catalysed by dihydrolipoyl dehydrogenase: lpdA (BTURN675_146).
